One subsystem of blankName (saracardoso/Metabolic_Models), a genome-scale metabolic model of Homo sapiens: 120 reactions and 134 genes.

1. MAR00738, EC 2.3.1.50
   H+ + palmitoyl-CoA + serine => 3-dehydrosphinganine + CO2 + CoA  (cytosol)
   Genes: SPTLC1 and SPTLC2 and SPTLC3
   Evidence: PMID 17023427, 9363775, 17331073, 11242114, 10722674, 12704216, 1317856
   KEGG R01281; MetaNetX MNXR104347

2. MAR00741, EC 1.1.1.102
   3-dehydrosphinganine + H+ + NADPH => NADP+ + sphinganine  (cytosol)
   Genes: KDSR
   Evidence: PMID 15328338, 1317856
   Rhea 22642, 22640; KEGG R02978; MetaNetX MNXR94866

3. MAR00744, EC 2.7.1.91
   ATP + sphinganine => ADP + H+ + sphinganine-1-phosphate  (cytosol)
   Genes: SPHK2 or DBP or SPHK1
   Evidence: PMID 10947957, 10751414, 10802064, 11410609, 2061324
   KEGG R02976; MetaNetX MNXR104439

4. MAR00746, EC 3.1.3.4
   H2O + sphinganine-1-phosphate => Pi + sphinganine  (cytosol)
   Genes: PLPP1 or LPIN2 or LPIN3 or LPIN1 or PLPP2 or PLPP3
   Evidence: PMID 12411432, 12815058, 7575445
   KEGG R06520; MetaNetX MNXR104280 Closed in the default model.

5. MAR00750, EC 2.3.1.24
   sphinganine + acyl-CoA pool => CoA + dihydroceramide pool + H+  (cytosol)
   Genes: CERS4 or CERS5 or CERS2 or CERS3 or CERS6 or CERS1
   Evidence: PMID 16793762, 16100120, 18165233, 1317856, 9655376 Closed in the default model.

6. MAR00753, EC 3.5.1.23
   dihydroceramide pool + H2O <=> sphinganine + fatty acid pool  (cytosol)
   Genes: ACER3 or ASAH1 or ACER1 or ACER2 or ASAH2
   Evidence: PMID 12133002, 4475632, 5810070
   KEGG R06518

7. MAR00754, EC 1.14.-.-
   dihydroceramide pool + H+ + NADPH + O2 => ceramide pool + 2 H2O + NADP+  (cytosol)
   Genes: DEGS1 or DEGS2
   Evidence: PMID 11937514, 9188692, 16137923, 9312549, 9677340, 8449895, 10880336, 10722759, 11937514, 8449895, 11937514, 10722759, 11937514, 8449895, 10880336, 10722759, 10880336
   MetaNetX MNXR103716

8. MAR00736, EC 2.7.8.27
   ceramide pool + PC-LD pool => 1,2-diacylglycerol-LD-PC pool + SM pool  (cytosol)
   Genes: SGMS2 or SGMS1
   Evidence: PMID 17449912, 14685263, 19233134, 4339164, 4817756, 17982138
   KEGG R08969; MetaNetX MNXR124952

9. MAR00795, EC 3.1.4.12
   H2O + SM pool => ceramide pool + H+ + phosphocholine  (cytosol)
   Genes: SMPD3 or SMPD2 or SMPD4 or SMPD1 or ENPP7
   Evidence: PMID 10823942, 12885774, 37279
   KEGG R02541; MetaNetX MNXR124176 Closed in the default model.

10. MAR00758, EC 2.3.1.24
   ceramide pool + CoA + H+ => sphingosine + acyl-CoA pool  (cytosol)
   Genes: CERS4 or CERS5 or CERS2 or CERS3 or CERS6 or CERS1
   Evidence: PMID 17713573, 1317856, 9655376
   KEGG R01496

11. MAR00773, EC 2.7.1.91
   ATP + sphingosine => ADP + H+ + sphingosine-1-phosphate  (cytosol)
   Genes: SPHK2 or DBP or SPHK1
   Evidence: PMID 10947957, 10751414, 10802064, 11410609, 2061324
   KEGG R01926; MetaNetX MNXR104485, MNXR107234

12. MAR00775, EC 3.1.3.4
   H2O + sphingosine-1-phosphate => Pi + sphingosine  (cytosol)
   Genes: PLPP1 or LPIN2 or LPIN3 or LPIN1 or PLPP2 or PLPP3
   Evidence: PMID 9705349
   KEGG R06521; MetaNetX MNXR124367 Closed in the default model.

13. MAR00779, EC 4.1.2.27
   sphingosine-1-phosphate => ethanolamine-phosphate + hexadecenal  (cytosol)
   Genes: SGPL1
   Evidence: PMID 18558101, 11018465, 2061324, 5432798
   KEGG R06516; MetaNetX MNXR104367, MNXR110314 Closed in the default model.

14. MAR00748, EC 4.1.2.27
   ethanolamine-phosphate + hexadecanal => sphinganine-1-phosphate  (cytosol)
   Genes: SGPL1
   Evidence: PMID 8558101, 11018465, 2061324, 5432798
   KEGG R02464; MetaNetX MNXR104365 Closed in the default model.

15. MAR00781, EC 1.3.1.27
   H+ + hexadecenal + NADPH => hexadecanal + NADP+  (cytosol)
   KEGG R02463; MetaNetX MNXR105474, MNXR107525 Closed in the default model.

16. MAR00760, EC 2.7.1.138
   ATP + ceramide pool => ADP + ceramide-1P pool + H+  (cytosol)
   Genes: CERK
   Evidence: PMID 11956206
   KEGG R01495; MetaNetX MNXR124175

17. MAR00767, EC 3.1.3.4
   ceramide-1P pool + H2O => ceramide pool + Pi  (cytosol)
   Genes: PLPP1 or LPIN2 or PLPPR2 or PLPPR4 or PLPPR3 or LPIN3 or LPIN1 or PLPP2 or PLPP5 or PLPP3 or PLPP4
   Evidence: PMID 8403799
   KEGG R06522

18. MAR00761, EC 2.4.1.80
   ceramide pool + UDP-glucose => glucosylceramide pool + H+ + UDP  (cytosol)
   Genes: UGCG
   Evidence: PMID 10856719
   KEGG R01497

19. MAR00762, EC 3.2.1.45
   glucosylceramide pool + H2O => ceramide pool + glucose  (cytosol)
   Genes: GBA2 or GBA1 or GBA3
   Evidence: PMID 12133002, 4475632, 5810070
   KEGG R01498; MetaNetX MNXR124211 Closed in the default model.

20. Ceramide Diffusion
   ceramide pool [extracellular] <=> ceramide pool [cytosol]

21. MAR08245
   H2O + SM pool => sphingosylphosphorylcholine + fatty acid pool  (cytosol)
   MetaNetX MNXR104486 Closed in the default model.

22. MAR08246, EC 3.1.4.12
   H2O + sphingosylphosphorylcholine => H+ + phosphocholine + sphingosine  (cytosol)
   Genes: SMPD3 or SMPD2 or SMPD4 or SMPD1 or ENPP7
   MetaNetX MNXR104451 Closed in the default model.

23. MAR08219
   dihydroceramide pool + NADP+ => ceramide pool + H+ + NADPH  (cytosol)
   Genes: DEGS1 or DEGS2
   MetaNetX MNXR97396 Closed in the default model.

24. MAR08220
   dihydroceramide pool + FAD => ceramide pool + FADH2  (cytosol)
   Genes: DEGS1 or DEGS2
   MetaNetX MNXR97397 Closed in the default model.

25. RE2675C
   dihydroceramide pool + H+ + NADH + O2 => ceramide pool + 2 H2O + NAD+  (cytosol)
   Evidence: PMID 10722759, 10880336, 11937514, 8449895
   MetaNetX MNXR103716 Closed in the default model.

26. MAR00763, EC 2.7.8.3
   CDP-choline + ceramide pool => CMP + H+ + SM pool  (endoplasmic reticulum)
   Evidence: PMID 10856719, 13610834 Closed in the default model.

27. MAR00783, EC 3.1.3.4
   H2O + sphingosine-1-phosphate => Pi + sphingosine  (extracellular)
   Genes: PLPP1 or PLPP2 or PLPP3
   Evidence: PMID 9705349
   KEGG R06521; MetaNetX MNXR124944 Closed in the default model.

28. MAR08147, EC 2.4.1.-
   glucosylceramide pool + UDP-galactose => H+ + LacCer pool + UDP  (Golgi apparatus)
   Genes: B3GNT3
   KEGG R03354; MetaNetX MNXR96197 Closed in the default model.

29. MAR08148, EC 2.4.1.228
   LacCer pool + UDP-galactose => globotriaosylceramide + H+ + UDP  (Golgi apparatus)
   Genes: A4GALT
   KEGG R05960; MetaNetX MNXR95128

30. MAR08149, EC 2.4.1.79
   globotriaosylceramide + UDP-N-acetyl-D-galactosamine => globoside + H+ + UDP  (Golgi apparatus)
   Genes: B3GALNT1
   KEGG R05962; MetaNetX MNXR96155

31. MAR08150, EC 2.4.1.-
   globoside + UDP-galactose => galactosylgloboside + H+ + UDP  (Golgi apparatus)
   Genes: B3GALT5
   Rhea 41997, 41996; MetaNetX MNXR96165 Closed in the default model.

32. MAR08151, EC 2.4.1.-
   galactosylgloboside + UDP-N-acetylglucosamine => glcnac-gal-globoside + H+ + UDP  (Golgi apparatus)
   Genes: B3GNT3
   MetaNetX MNXR96188 Closed in the default model.

33. MAR08152, EC 2.4.1.-
   glcnac-gal-globoside + UDP-galactose => gal-glcnac-gal-globoside + H+ + UDP  (Golgi apparatus)
   Genes: B3GNT3
   MetaNetX MNXR96190 Closed in the default model.

34. MAR08155, EC 2.4.99.4
   CMP-N-acetylneuraminate + galactosylgloboside => CMP + H+ + sialyl-galactosylgloboside  (Golgi apparatus)
   Genes: ST3GAL1 or ST3GAL4 or ST3GAL2
   MetaNetX MNXR104389 Closed in the default model.

35. MAR08156, EC 2.4.99.-
   CMP-N-acetylneuraminate + sialyl-galactosylgloboside => CMP + H+ + sialyl(1,3)-sialyl(2,6)-galactosylgloboside  (Golgi apparatus)
   Genes: ST6GALNAC2
   MetaNetX MNXR104555 Closed in the default model.

36. MAR08159, EC 2.4.99.-
   CMP-N-acetylneuraminate + sialyl-galactosylgloboside => CMP + H+ + sialyl(2,3)-sialyl(2,6)-galactosylgloboside  (Golgi apparatus)
   Genes: ST6GALNAC2
   MetaNetX MNXR104557 Closed in the default model.

37. MAR08162, EC 2.4.99.8
   CMP-N-acetylneuraminate + sialyl-galactosylgloboside => CMP + disialylgalactosylgloboside + H+  (Golgi apparatus)
   Genes: ST8SIA1
   MetaNetX MNXR104576 Closed in the default model.

38. MAR08221, EC 2.4.1.69
   galactosylgloboside + GDP-L-fucose => fucosyl-galactosylgloboside + GDP + H+  (Golgi apparatus)
   Genes: FUT1 or FUT2
   MetaNetX MNXR99723 Closed in the default model.

39. MAR08194, EC 2.4.1.-
   globoside + N-acetylgalactosamine => beta-GalNAc-globoside + H2O  (Golgi apparatus)
   Genes: B3GNT3
   MetaNetX MNXR96192 Closed in the default model.

40. MAR08198, EC 2.4.1.88
   globoside + UDP-N-acetyl-D-galactosamine => alpha-GalNAc-globoside + H+ + UDP  (Golgi apparatus)
   Genes: GBGT1
   MetaNetX MNXR100058

41. MAR08249, EC 2.4.1.-
   globotriaosylceramide + UDP-galactose => galthcrm heparan sulfate + H+ + UDP  (Golgi apparatus)
   Genes: B3GNT3
   MetaNetX MNXR96185 Closed in the default model.

42. MAR08250, EC 2.4.1.-
   galthcrm heparan sulfate + UDP-galactose => galgalthcrm heparan sulfate + H+ + UDP  (Golgi apparatus)
   Genes: B3GNT3
   MetaNetX MNXR96186 Closed in the default model.

43. MAR08251, EC 2.4.1.-
   galgalthcrm heparan sulfate + UDP-galactose => galgalgalthcrm heparan sulfate + H+ + UDP  (Golgi apparatus)
   Genes: B3GNT3
   MetaNetX MNXR96187 Closed in the default model.

44. MAR08165, EC 2.4.1.92
   LacCer pool + UDP-N-acetyl-D-galactosamine => GA2 + H+ + UDP  (Golgi apparatus)
   Genes: B4GALNT1
   KEGG R05938; MetaNetX MNXR99980 Closed in the default model.

45. MAR08166, EC 2.4.1.62
   GA2 + UDP-galactose => GA1 + H+ + UDP  (Golgi apparatus)
   Genes: B3GALT4
   KEGG R05956; MetaNetX MNXR96157

46. MAR08167, EC 2.4.99.4
   CMP-N-acetylneuraminate + GA1 => CMP + GM1b + H+  (Golgi apparatus)
   Genes: ST3GAL1 or ST3GAL4 or ST3GAL2
   KEGG R05957; MetaNetX MNXR104543

47. MAR08168, EC 2.4.99.-, 2.4.99.7
   CMP-N-acetylneuraminate + GM1b => CMP + GD1alpha + H+  (Golgi apparatus)
   Genes: ST6GALNAC5 or ST6GALNAC4 or ST6GALNAC6 or ST6GALNAC3
   MetaNetX MNXR104571 Closed in the default model.

48. MAR08169, EC 2.4.99.-
   CMP-N-acetylneuraminate + GD1alpha => CMP + GT1aalpha + H+  (Golgi apparatus)
   Genes: ST6GALNAC2
   MetaNetX MNXR104563 Closed in the default model.

49. MAR08170, EC 2.4.99.-
   CMP-N-acetylneuraminate + GT1aalpha => CMP + GQ1balpha + H+  (Golgi apparatus)
   Genes: ST6GALNAC2
   MetaNetX MNXR104565 Closed in the default model.

50. MAR08171, EC 2.4.99.-
   CMP-N-acetylneuraminate + GM1b => CMP + GD1c + H+  (Golgi apparatus)
   Genes: ST8SIA5
   Evidence: PMID 9199191
   KEGG R05958; MetaNetX MNXR104586

51. MAR08172, EC 2.4.99.-
   CMP-N-acetylneuraminate + GA2 => CMP + GM2alpha + H+  (Golgi apparatus)
   Genes: ST6GALNAC2
   MetaNetX MNXR104559 Closed in the default model.

52. MAR08173, EC 2.4.1.-
   GM2alpha + UDP-galactose => GM1alpha + H+ + UDP  (Golgi apparatus)
   Genes: B3GNT3
   MetaNetX MNXR96193 Closed in the default model.

53. MAR08174, EC 2.4.99.-
   CMP-N-acetylneuraminate + GM1alpha => CMP + GD1beta + H+  (Golgi apparatus)
   Genes: ST6GALNAC2
   MetaNetX MNXR104561 Closed in the default model.

54. MAR08184, EC 2.4.99.9
   CMP-N-acetylneuraminate + LacCer pool => CMP + GM3 + H+  (Golgi apparatus)
   Genes: ST3GAL5
   KEGG R05937; MetaNetX MNXR104391

55. MAR08179
   CMP-N-acetylneuraminate + GM3 => CMP + GD3 + H+  (Golgi apparatus)
   Genes: ST8SIA1
   KEGG R05940; MetaNetX MNXR104578

56. MAR08180, EC 2.4.99.-
   CMP-N-acetylneuraminate + GD3 => CMP + GT3 + H+  (Golgi apparatus)
   Genes: ST8SIA5
   Evidence: PMID 9199191
   KEGG R05947; MetaNetX MNXR104580 Closed in the default model.

57. MAR08192, EC 2.4.1.92
   GT3 + UDP-N-acetyl-D-galactosamine => GT2 + H+ + UDP  (Golgi apparatus)
   Genes: B4GALNT1
   KEGG R05952; MetaNetX MNXR99995 Closed in the default model.

58. MAR08187, EC 2.4.1.62
   GT2 + UDP-galactose => GT1c + H+ + UDP  (Golgi apparatus)
   Genes: B3GALT4
   KEGG R05953; MetaNetX MNXR96163 Closed in the default model.

59. MAR08176, EC 2.4.99.-
   CMP-N-acetylneuraminate + GT1c => CMP + GQ1c + H+  (Golgi apparatus)
   Genes: ST6GALNAC2
   KEGG R05954; MetaNetX MNXR104567 Closed in the default model.

60. MAR08177, EC 2.4.99.-
   CMP-N-acetylneuraminate + GQ1c => CMP + GP1c + H+  (Golgi apparatus)
   Genes: ST8SIA5
   Evidence: PMID 1606358
   MetaNetX MNXR104569 Closed in the default model.

61. MAR08183, EC 2.4.99.-
   CMP-N-acetylneuraminate + GQ1c => CMP + GP1calpha + H+  (Golgi apparatus)
   Genes: ST8SIA5
   MetaNetX MNXR104588 Closed in the default model.

62. MAR08228
   acetyl-CoA + GT3 => 9-O-acetylated-GT3 + CoA  (Golgi apparatus)
   Genes: SLC33A1
   MetaNetX MNXR99623 Closed in the default model.

63. MAR08191, EC 2.4.1.92
   GD3 + UDP-N-acetyl-D-galactosamine => GD2 + H+ + UDP  (Golgi apparatus)
   Genes: B4GALNT1
   KEGG R05946; MetaNetX MNXR99985 Closed in the default model.

64. MAR08186, EC 2.4.1.62
   GD2 + UDP-galactose => GD1b + H+ + UDP  (Golgi apparatus)
   Genes: B3GALT4
   KEGG R05948; MetaNetX MNXR96161 Closed in the default model.

65. MAR08189, EC 2.4.99.4
   CMP-N-acetylneuraminate + GD1b => CMP + GT1b + H+  (Golgi apparatus)
   Genes: ST3GAL1 or ST3GAL4 or ST3GAL2
   KEGG R05949; MetaNetX MNXR104547 Closed in the default model.

66. MAR08178, EC 2.4.99.-
   CMP-N-acetylneuraminate + GT1b => CMP + GQ1balpha + H+  (Golgi apparatus)
   Genes: ST6GALNAC6
   KEGG R05951; MetaNetX MNXR104574 Closed in the default model.

67. MAR08181, EC 2.4.99.-
   CMP-N-acetylneuraminate + GT1b => CMP + GQ1b + H+  (Golgi apparatus)
   Genes: ST8SIA5
   Evidence: PMID 9199191
   KEGG R05950; MetaNetX MNXR104582 Closed in the default model.

68. MAR08226
   acetyl-CoA + GD3 => 9-O-acetylated-GD3 + CoA  (Golgi apparatus)
   Genes: SLC33A1
   MetaNetX MNXR100038

69. MAR08190, EC 2.4.1.92
   GM3 + UDP-N-acetyl-D-galactosamine => GM2 + H+ + UDP  (Golgi apparatus)
   Genes: B4GALNT1
   KEGG R05939; MetaNetX MNXR99982 Closed in the default model.

70. MAR08185, EC 2.4.1.62
   GM2 + UDP-galactose => GM1 + H+ + UDP  (Golgi apparatus)
   Genes: B3GALT4
   KEGG R05941; MetaNetX MNXR96159 Closed in the default model.

71. MAR08188, EC 2.4.99.4
   CMP-N-acetylneuraminate + GM1 => CMP + GD1a + H+  (Golgi apparatus)
   Genes: ST3GAL1 or ST3GAL4 or ST3GAL2
   KEGG R05942; MetaNetX MNXR104545 Closed in the default model.

72. MAR08175, EC 2.4.99.-
   CMP-N-acetylneuraminate + GD1a => CMP + GT1aalpha + H+  (Golgi apparatus)
   Genes: ST6GALNAC6
   KEGG R05945; MetaNetX MNXR104573 Closed in the default model.

73. MAR08182, EC 2.4.99.-
   CMP-N-acetylneuraminate + GD1a => CMP + GT1a + H+  (Golgi apparatus)
   Genes: ST8SIA5
   Evidence: PMID 9199191
   KEGG R05943; MetaNetX MNXR104584 Closed in the default model.

74. MAR08197
   beta-GalNAc-globoside + H+ + UDP => globoside + UDP-N-acetyl-D-galactosamine  (lysosome)
   MetaNetX MNXR101901 Closed in the default model.

75. MAR08201, EC 3.2.1.49
   alpha-GalNAc-globoside + H+ + UDP => globoside + UDP-N-acetyl-D-galactosamine  (lysosome)
   Genes: NAGA
   MetaNetX MNXR100055

76. MAR00786, EC 3.2.1.23
   H2O + LacCer pool => galactose + glucosylceramide pool  (lysosome)
   Genes: LCT and GLB1L and GLB1 and TMPPE
   KEGG R03355; MetaNetX MNXR124161 Closed in the default model.

77. MAR08206, EC 2.8.2.11
   D-galactosyl-N-acylsphingosine + PAPS => H+ + PAP + sulfatide galactocerebroside  (Golgi apparatus)
   Genes: GAL3ST1
   MetaNetX MNXR99929 Closed in the default model.

78. MAR08209
   H2O + sulfatide galactocerebroside => D-galactosyl-N-acylsphingosine + H+ + sulfate  (lysosome)
   Genes: ARSA
   MetaNetX MNXR95959 Closed in the default model.

79. MAR08210, EC 3.2.1.46
   D-galactosyl-N-acylsphingosine + H2O => ceramide pool + galactose  (lysosome)
   Genes: GALC
   KEGG R03617; MetaNetX MNXR99966

80. MAR08211
   ceramide pool + H2O => sphingosine + fatty acid pool  (lysosome)
   Genes: ASAH1
   KEGG R01494; MetaNetX MNXR96040

81. MAR08212, EC 2.8.2.11
   digalactosylceramide + PAPS => digalactosylceramidesulfate + H+ + PAP  (Golgi apparatus)
   Genes: GAL3ST1
   KEGG R05105; MetaNetX MNXR99929 Closed in the default model.

82. MAR08217, EC 3.2.1.22
   digalactosylceramide + H2O => D-galactosyl-N-acylsphingosine + galactose  (lysosome)
   Genes: GLA
   KEGG R04019; MetaNetX MNXR100150

83. MAR08224
   acetyl-CoA + GD3 => 9-O-acetylated-GD3 + CoA  (cytosol)
   Genes: SLC33A1
   MetaNetX MNXR100038 Closed in the default model.

84. MAR08227
   acetyl-CoA + GT3 => 9-O-acetylated-GT3 + CoA  (cytosol)
   Genes: SLC33A1
   MetaNetX MNXR100040 Closed in the default model.

85. MAR08233, EC 3.1.3.-
   H2O + sphinganine-1-phosphate => Pi + sphinganine  (endoplasmic reticulum)
   Genes: SGPP1
   KEGG R06520; MetaNetX MNXR104280 Closed in the default model.

86. MAR08235, EC 3.1.3.-
   H2O + sphingosine-1-phosphate => Pi + sphingosine  (endoplasmic reticulum)
   Genes: SGPP1
   KEGG R06521; MetaNetX MNXR104282 Closed in the default model.

87. MAR08238, EC 4.1.2.27
   H2O + sphingosine-1-phosphate => ethanolamine-phosphate + H+ + palmitate  (endoplasmic reticulum)
   Genes: SGPL1
   MetaNetX MNXR104366 Closed in the default model.

88. MAR08248, EC 2.4.1.80
   ceramide pool + UDP-glucose => glucosylceramide pool + H+ + UDP  (endoplasmic reticulum)
   Genes: UGCG
   KEGG R01497; MetaNetX MNXR105082 Closed in the default model.

89. MAR00765, EC 2.4.1.-
   glucosylceramide pool + UDP-galactose => H+ + LacCer pool + UDP  (endoplasmic reticulum)
   Genes: GLT8D1 or B4GALT7 or PIGV or PIGB or POMGNT1 or B4GALT1 or UGGT2 or GALNTL5 or GALNT7 or B4GALT2 or A4GNT or B4GALT6 or PIGZ or GLT8D2 or B4GALT4 or GCNT7 or STT3A or UGGT1 or B4GALNT3 or PIGM or OGT or GBGT1 or B3GNT7 or B4GALT5 or B4GALT3 or B3GALT2 or B3GALNT2 or POGLUT1 or STT3B or B4GALNT2 or MGAT5B or B3GNT2 or B3GALT1 or FUT9 or POFUT3 or QTGAL or B3GNT4 or B3GNT5 or B3GNT8 or B3GNT3 or FUT7 or B4GALNT4 or B3GALT5 or B3GLCT or ALG1L1P or FUT4 or POFUT4 or B3GNT6 or GLT6D1 or MGAT4D or B3GNT9 or ALG1L2
   Evidence: PMID 10856719
   KEGG R03354 Closed in the default model.

90. Beta-1, 4 N-Acetylgalactosaminyltransferase, EC 2.4.1.92
   UDP-N-acetyl-D-galactosamine + Galactosyl Glucosyl Ceramide => GA2 + H+ + UDP  (Golgi apparatus)
   Genes: B4GALNT1
   Evidence: PMID 1601877, 8702839
   MetaNetX MNXR99976

91. Beta-Galactosidase, Lysosomal
   H2O + Ganglioside Gm1 => galactose + GM2  (lysosome)
   Genes: CTSA or GALNS or GLB1 or GM2A or PSAP or NEU1 Closed in the default model.

92. Hexosaminidase A, Lysosomal
   GM2 + H2O => GM3 + N-acetylgalactosamine  (lysosome)
   Genes: HEXB and GM2A and HEXA

93. Sialidase, Lysosomal (Neu1)
   GM3 + H2O => N-acetylneuraminate + Galactosyl Glucosyl Ceramide  (lysosome)
   Genes: CTSA and GALNS and GLB1 and NEU1

94. Beta-Galactosidase, Lysosomal
   H2O + GA1 => galactose + GA2  (lysosome)
   Genes: CTSA or GALNS or GLB1 or GM2A or PSAP or NEU1

95. Hexosaminidase A;Lysosomal Or Hexosaminidase B;Lysosomal
   H2O + GA2 => N-acetylgalactosamine + Galactosyl Glucosyl Ceramide  (lysosome)
   Genes: (HEXB and GM2A and HEXA) or (HEXB and GM2A)

96. Beta-Galactosidase, Lysosomal
   H2O + GD1b => galactose + GD2  (lysosome)
   Genes: GLB1 Closed in the default model.

97. Hexosaminidase A, Lysosomal
   H2O + GD2 => N-acetylgalactosamine + GD3  (lysosome)
   Genes: HEXB and HEXA Closed in the default model.

98. Alpha-Galactosidase, Lysosomal
   globotriaosylceramide + H2O => galactose + Galactosyl Glucosyl Ceramide  (lysosome)
   Genes: GLA and PSAP

99. Sialidase, Cytosol (Neu2)
   GD1a + H2O => N-acetylneuraminate + Ganglioside Gm1  (cytosol)
   Genes: NEU2 Closed in the default model.

100. Sialidase, Cytosol (Neu2)
   H2O + Ganglioside Gm1 => GA1 + N-acetylneuraminate  (cytosol)
   Genes: NEU2

101. Sialidase, Cytosol (Neu2)
   GD1b + H2O => N-acetylneuraminate + Ganglioside Gm1  (cytosol)
   Genes: NEU2

102. Sialidase, Plasma Membrane (Neu3)
   GD1c + H2O => N-acetylneuraminate + GM1b  (extracellular) Closed in the default model.

103. Sialidase, Plasma Membrane (Neu3)
   H2O + GM1b => N-acetylneuraminate + GA1  (extracellular)
   Genes: NEU3 Closed in the default model.

104. Sialidase, Plasma Membrane (Neu3)
   H2O + GD1a => N-acetylneuraminate + Ganglioside Gm1  (extracellular)
   Genes: NEU3 Closed in the default model.

105. Sialidase, Plasma Membrane (Neu3)
   GQ1b + H2O => N-acetylneuraminate + GT1b  (extracellular)
   Genes: NEU3 Closed in the default model.

106. Sialidase, Plasma Membrane (Neu3)
   H2O + GT1b => N-acetylneuraminate + GD1b  (extracellular)
   Genes: NEU3 Closed in the default model.

107. Sialidase, Plasma Membrane (Neu3)
   H2O + GD1b => N-acetylneuraminate + Ganglioside Gm1  (extracellular)
   Genes: NEU3 Closed in the default model.

108. Sialidase, Plasma Membrane (Neu3)
   H2O + GD2 => GM2 + N-acetylneuraminate  (extracellular)
   Genes: NEU3 Closed in the default model.

109. Hexosaminidase A, Plasma Membrane
   H2O + GM2 => N-acetylgalactosamine + GM3  (extracellular)
   Genes: HEXB and GM2A and HEXA

110. Sialidase, Plasma Membrane (Neu3)
   H2O + GM3 => N-acetylneuraminate + Galactosyl Glucosyl Ceramide  (extracellular)
   Genes: NEU3 Closed in the default model.

111. Beta-Galactosidase, Plasma Membrane
   H2O + Galactosyl Glucosyl Ceramide => galactose + glucosylceramide pool  (extracellular)
   Genes: GLB1 Closed in the default model.

112. MAR00766, EC 3.2.1.23
   galactose + glucosylceramide pool => H2O + LacCer pool  (extracellular)
   Genes: LCT or GLB1L or GLB1
   Evidence: PMID 12133002, 4475632, 5810070 Closed in the default model.

113. Beta-Glucosidase, Plasma Membrane (Gba2)
   glucosylceramide pool + H2O => glucose + ceramide pool  (extracellular)
   Genes: GBA2 Closed in the default model.

114. Sphingomyelin Synthase 2
   PC-LD pool + ceramide pool => SM pool + 1,2-diacylglycerol-LD-PC pool  (extracellular)
   Genes: SGMS2 Closed in the default model.

115. Alpha-N-Acetylneuraminate Alpha-2, 8-Sialyltransferase
   GM3 + CMP-N-acetylneuraminate => CMP + H+ + GD3  (extracellular)
   Genes: ST8SIA4

116. Sialidase, Plasma Membrane (Neu3)
   H2O + GD3 => N-acetylneuraminate + GM3  (extracellular)
   Genes: NEU3 Closed in the default model.

117. MAR00735, EC 2.7.8.27
   ceramide pool + PC-LD pool => SM pool + 1,2-diacylglycerol-LD-PC pool  (Golgi apparatus)
   Genes: SGMS2 or SGMS1
   Evidence: PMID 17449912, 14976195, 14685263, 4339164, 4817756
   KEGG R08969; MetaNetX MNXR124952 Closed in the default model.

118. MAR08242, EC 3.1.4.12
   H2O + SM pool => ceramide pool + H+ + phosphocholine  (Golgi apparatus)
   Genes: SMPD3
   KEGG R02541; MetaNetX MNXR104449 Closed in the default model.

119. Sphingomyelin Synthase
   ceramide pool + PC-LD pool => SM pool + 1,2-diacylglycerol-LD-PC pool  (nucleus) Closed in the default model.

120. Neutral Sphingomyelinase
   H2O + SM pool => H+ + ceramide pool + phosphocholine  (nucleus)
   Genes: SMPD3 Closed in the default model.

Genes: SGMS2, SGMS1, SPTLC1, SPTLC2, SPTLC3, KDSR, SPHK2, DBP, SPHK1, PLPP1, LPIN2, LPIN3, LPIN1, PLPP2, PLPP3, SGPL1, CERS4, CERS5, CERS2, CERS3, CERS6, CERS1, ACER3, ASAH1, ACER1, ACER2, ASAH2, DEGS1, DEGS2, CERK, UGCG, GBA2, GBA1, GBA3, GLT8D1, B4GALT7, PIGV, PIGB, POMGNT1, B4GALT1, UGGT2, GALNTL5, GALNT7, B4GALT2, A4GNT, B4GALT6, PIGZ, GLT8D2, B4GALT4, GCNT7, STT3A, UGGT1, B4GALNT3, PIGM, OGT, GBGT1, B3GNT7, B4GALT5, B4GALT3, B3GALT2, B3GALNT2, POGLUT1, STT3B, B4GALNT2, MGAT5B, B3GNT2, B3GALT1, FUT9, POFUT3, QTGAL, B3GNT4, B3GNT5, B3GNT8, B3GNT3, FUT7, B4GALNT4, B3GALT5, B3GLCT, ALG1L1P, FUT4, POFUT4, B3GNT6, GLT6D1, MGAT4D, B3GNT9, ALG1L2, LCT, GLB1L, GLB1, PLPPR2, PLPPR4, PLPPR3, PLPP5, PLPP4, SMPD3, SMPD2, SMPD4, SMPD1, ENPP7, A4GALT, B3GALNT1, ST3GAL1, ST3GAL4, ST3GAL2, ST6GALNAC2, ST8SIA1, B4GALNT1, B3GALT4, ST6GALNAC5, ST6GALNAC4, ST6GALNAC6, ST6GALNAC3, ST8SIA5, ST3GAL5, NAGA, TMPPE, GAL3ST1, ARSA, GALC, GLA, FUT1, FUT2, SLC33A1, SGPP1, CTSA, GALNS, GM2A, PSAP, NEU1, HEXB, HEXA, NEU2, NEU3, ST8SIA4

Subsystem: Sphingolipid metabolism